Lactobacillus sucicola DSM 21376 = JCM 15457 (Tjmoutinho/Lactobacillus): Geraniol degradation
Organism: Liquorilactobacillus sucicola DSM 21376 = JCM 15457
3 reactions and 1 gene.
The model file names no subsystems; reactions are grouped by the subsystem or pathway that their identifiers have in BiGG, VMH, KEGG or MetaCyc, so a group may be only a fragment of its pathway.

reaction | equation | compartment | EC | gene rule | PMID
rxn07875_c: rxn07875 | H2O + NAD + Geranial <=> NADH + 2 H+ + Geranic acid | cytosol | 1.2.1.-, 1.2.1.86 | 1423806_._3_._peg_._1505 | -
rxn07876_c: rxn07876 | H2O + NAD + (R)-(+)-Citronellal <=> NADH + 2 H+ + Citronellate | cytosol | 1.2.1.- | 1423806_._3_._peg_._1505 | -
rxn07885_c: rxn07885 | H2O + NAD + (S)-(-)-Citronellal <=> NADH + 2 H+ + Citronellate | cytosol | 1.2.1.- | 1423806_._3_._peg_._1505 | -